Degradation of aromatic compounds - Candidatus Parvibacillus calidus
KEGG pathway pcau01220
Organism: Candidatus Parvibacillus calidus (Prokaryotes > Bacteria > Bacteroidota > Parvibacillus)
Genes are placed on KEGG's reference pathway by orthology. The organism may not use every step.
Only part of this genome's gene assignments is listed here.
Class: Pathway map

[Reactions]
- 1-Hydroxymethylnaphthalene => 1-Naphthaldehyde. 1-Hydroxymethylnaphthalene + NAD+ <=> 1-Naphthaldehyde + NADH + H+ (R06917, EC 1.1.1.1). Catalysed by alcohol dehydrogenase, propanol-preferring: HWD63_00310.
- (2-Naphthyl)methanol => 2-Naphthaldehyde. (2-Naphthyl)methanol + NAD+ <=> 2-Naphthaldehyde + NADH + H+ (R06927, EC 1.1.1.1). Catalysed by alcohol dehydrogenase, propanol-preferring: HWD63_00310.
